One subsystem of AGORA2 Helicobacter pylori HP260AFii, a genome-scale metabolic model of Helicobacter pylori HP260AFii, version 2.01: 3 reactions and 2 genes.
Reactions are grouped by the subsystem they have in other AGORA2 strains.

- glycolate + O2 → glyoxylate + Hydrogen peroxide in the cytoplasm. Glycolate oxidase (EC 1.1.3.15), encoded by HMPREF1449_RS06590. Rhea 25314; KEGG R00475; MetaNetX MNXR100338.
- glyoxylate + H2O + NAD+ → 2 H+ + NADH + oxalate(2-) in the cytoplasm. Glyoxylate Oxidase, encoded by WP_001952700.1. MetaNetX MNXR100304.
- O2 + (S)-2-Hydroxy acid ⇌ 2-Oxocarboxylate + Hydrogen peroxide in the cytoplasm. (S)-2-Hydroxy-acid:oxygen 2-oxidoreductase, encoded by HMPREF1449_RS06590.

Subsystem: Glyoxylate and dicarboxylate metabolism